One subsystem of 16bestgem Phytophthora infestans, a genome-scale metabolic model of Phytophthora infestans: 4 reactions and 30 genes.

1. acyl-CoA oxidase (octadecanoyl-CoA), peroxisomal
   a 2,3,4-saturated fatty acyl CoA + dioxygen → a (2E)-2-enoyl-CoA + hydrogen peroxide  (cytosol)
   Genes: (PITG_05485T0 and PITG_05486T0) or (PITG_07953T0) or (PITG_10305T0 and PITG_10443T0 and PITG_10437T0 and PITG_10309T0 and PITG_19252T0 and PITG_10430T0) or (PITG_00080T0) or (PITG_06755T0) or (PITG_10305T0 and PITG_19252T0 and PITG_10309T0) or (PITG_19253T0)

2. (3S)-3-hydroxyacyl-CoA hydro-lyase
   a (2E)-2-enoyl-CoA + H2O → a 2,3,4-saturated (3S)-3-hydroxyacyl-CoA  (cytosol)
   Genes: (PITG_17406T0) or (PITG_06693T0) or (PITG_01208T0) or (PITG_03865T0) or (PITG_00264T0) or (PITG_02112T0) or (PITG_02579T0) or (PITG_02853T0) or (PITG_13257T0) or (PITG_17406T0 and PITG_02579T0)

3. (S)-3-hydroxyacyl-CoA:NAD+ oxidoreductase
   a 2,3,4-saturated (3S)-3-hydroxyacyl-CoA + NAD+ → a 2,3,4-saturated 3-oxoacyl-CoA + NADH + H+  (cytosol)
   Genes: (PITG_01208T0) or (PITG_08061T0) or (PITG_05542T0) or (PITG_06693T0) or (PITG_08421T0) or (PITG_19054T0) or (PITG_07880T0) or (PITG_02607T0) or (PITG_13257T0) or (PITG_17999T0 and PITG_17998T0) or (PITG_06241T0)

4. RXN-13248
   a 3-oxoacid + H+ → a methyl ketone + CO2  (cytosol)

Subsystem: methyl ketone biosynthesis (engineered)